Phenylalanine, tyrosine and tryptophan biosynthesis in Hoylesella marshii DSM 16973 = JCM 13450
Subsystem of 862515.4 (emmamglass/ProbioticsAndWomensHealth), a genome-scale metabolic model of Hoylesella marshii DSM 16973 = JCM 13450. It holds 12 reactions and 14 genes.
The model file names no subsystems; reactions are grouped by the subsystem or pathway that their identifiers have in BiGG, VMH, KEGG or MetaCyc, so a group may be only a fragment of its pathway.
Identifiers like mdv:C5Q96_00430 are KEGG genes, often of other species, which seem to stand in for this genome's matching genes.

1. L-arogenate:2-oxoglutarate aminotransferase, EC 2.6.1.57, 2.6.1.78
   Oxaloacetate + Pretyrosine <-> L-Aspartate + Prephenate  (cytosol)
   Genes: mdv:C5Q96_00430

2. 3-Dehydroquinate-Synthase-Rxn.D, EC 4.2.3.4
   DAHP -> 5-Dehydroquinate + Phosphate  (cytosol)
   Genes: pdt:Prede_1593

3. 3-DEHYDROQUINATE-DEHYDRATASE-RXN, EC 4.2.1.10
   5-Dehydroquinate <-> 3-Dehydroshikimate + H2O  (cytosol)
   Genes: puv:PUV_21100 or pit:PIN17_A0738

4. Shikimate 5-Dehydrogenase, EC 1.1.1.25, 1.1.1.282
   Shikimate + NADP <-> NADPH + H+ + 3-Dehydroshikimate  (cytosol)
   Genes: puv:PUV_21100 or pje:CRM71_10890 or ptp:RCA23_c30470

5. ATP:shikimate 3-phosphotransferase, EC 2.7.1.71
   ATP + Shikimate <-> ADP + H+ + 3-phosphoshikimate  (cytosol)
   Genes: poc:NCTC13071_00438

6. 3-Phosphoshikimate 1-Carboxyvinyltransferase, EC 2.5.1.19
   3-phosphoshikimate + Phosphoenolpyruvate -> 5-O--1-Carboxyvinyl-3-phosphoshikimate + Phosphate  (cytosol)
   Genes: peo:AS203_09070 or emg:BBD33_02220

7. Chorismate Synthase, EC 4.2.3.5
   5-O--1-Carboxyvinyl-3-phosphoshikimate -> Phosphate + Chorismate  (cytosol)
   Genes: pdt:Prede_0861

8. Chorismate Mutase, EC 5.4.99.5
   Chorismate -> Prephenate  (cytosol)
   Genes: peo:AS203_09720

9. ANS, EC 4.1.3.27
   L-Glutamine + Chorismate -> Pyruvate + L-Glutamate + H+ + Anthranilate  (cytosol)
   Genes: pdn:HMPREF9137_1188

10. ANPRT, EC 2.4.2.18
   Anthranilate + PRPP -> N-5-phosphoribosyl-anthranilate + PPi + H+  (cytosol)
   Genes: daa:AKL17_1428

11. Pra Isomerase, EC 5.3.1.24
   N-5-phosphoribosyl-anthranilate <-> 1-(2-carboxyphenylamino)-1-deoxyribulose 5-phosphate  (cytosol)
   Genes: peo:AS203_03745

12. Chorismate Pyruvate-Lyase (Amino-Accepting; Anthranilate-Forming), EC 4.1.3.27
   NH3 + Chorismate -> H2O + Pyruvate + H+ + Anthranilate  (cytosol)
   Genes: pdn:HMPREF9137_1188